NL_bin_26_pep (JianfengLiu1/Biohydrogen_GEMs_iMeta): Valine, leucine and isoleucine degradation
Organism: an organism or community that the file does not name
7 reactions and 4 genes.
The model file names no subsystems; reactions are grouped by the subsystem or pathway that their identifiers have in BiGG, VMH, KEGG or MetaCyc, so a group may be only a fragment of its pathway.

- Trans-2-Methylbut-2-enoyl-CoA + H2O -> (S)-3-Hydroxy-2-methylbutyryl-CoA in the cytosol. 2 Methylprop 2 enoyl CoA  2 Methylbut 2 enoyl CoA (EC 4.2.1.17), no gene assigned. Rhea 31119, 31120; KEGG R04204; MetaNetX MNXR97894.
- (S)-3-Hydroxy-2-methylbutyryl-CoA + NAD+ <-> 2-Methyl-3-acetoacetyl-CoA + H+ + NADH in the cytosol. 3 hydroxyacyl CoA dehydrogenase  2 Methylacetoacetyl CoA (EC 1.1.1.178, 1.1.1.35), encoded by NL_bin_26_GM000954. Rhea 13281, 13282; KEGG R04203; MetaNetX MNXR100550.
- 2-Methyl-3-acetoacetyl-CoA + CoA -> Acetyl-CoA + Propanoyl-CoA in the cytosol. 2-Methylacetyl-CoA thiolase (EC 2.3.1.16, 2.3.1.9), encoded by NL_bin_26_GM001692. Rhea 30719, 30720; KEGG R00927; MetaNetX MNXR95195.
- 4-Methyl-2-oxopentanoate + CoA + NAD+ <-> CO2 + Isovaleryl-CoA + NADH in the cytosol. 2-oxoisovalerate dehydrogenase (acylating; 4-methyl-2-oxopentaoate) (EC 1.2.1.25), encoded by NL_bin_26_GM001688 or (NL_bin_26_GM001318 and NL_bin_26_GM001688). Rhea 25177, 25178; KEGG R01651; MetaNetX MNXR102172.
- 3-Methyl-2-oxobutanoate + CoA + NAD+ -> CO2 + Isobutyryl-CoA + NADH in the cytosol. 2-oxoisovalerate dehydrogenase (acylating; 3-methyl-2-oxobutanoate) (EC 1.2.1.25), encoded by NL_bin_26_GM001688 or (NL_bin_26_GM001318 and NL_bin_26_GM001688). Rhea 13997, 13998; KEGG R01210; MetaNetX MNXR102173.
- FAD + Isobutyryl-CoA <-> 2-Methylprop-2-enoyl-CoA + FADH2 in the cytosol. R02661, no gene assigned.
- (S)-3-Methyl-2-oxopentanoate + CoA + NAD+ -> 2-Methylbutanoyl-CoA + CO2 + NADH in the cytosol. 2-oxoisovalerate dehydrogenase (acylating; 3-methyl-2-oxopentanoate) (EC 1.2.1.25), encoded by NL_bin_26_GM001688 or (NL_bin_26_GM001318 and NL_bin_26_GM001688). Rhea 30907, 30908; MetaNetX MNXR102174.